C3R17 (sirno/niche_expansion_data): Nucleotides and nucleic acids
Organism: an organism or community that the file does not name
3 reactions and 2 genes.
The model file names no subsystems; reactions are grouped by the subsystem or pathway that their identifiers have in BiGG, VMH, KEGG or MetaCyc, so a group may be only a fragment of its pathway.

- ATP + Deoxycytidine => ADP + DCMP + H+ in the cytosol. Deoxycytidine kinase (EC 2.7.1.145, 2.7.1.213, 2.7.1.74), encoded by SEED_fig_6666666_289152_peg_3720.
- ATP + Deoxyinosine => ADP + DIMP in the cytosol. Deoxyinosine kinase, encoded by SEED_fig_6666666_289152_peg_315.
- 2 H2O + O2 + Urate => Allantoin + CO2 + Hydrogen peroxide in the cytosol. Uricase (EC 1.7.3.3), no gene assigned.

Genes: SEED_fig_6666666_289152_peg_3720, SEED_fig_6666666_289152_peg_315